Metabolic pathways - Pseudonocardia sp. HH130629-09 (part 3 of 9)
KEGG pathway pseh01100
Organism: Pseudonocardia sp. HH130629-09 (Prokaryotes > Bacteria > Actinomycetota > Pseudonocardia)
Derived from the reference map by orthology, which does not show that the pathway is active here.

Coenzyme A biosynthesis, pantothenate => CoA (module M00120, complete in this genome)
(4) Pantetheine 4'-phosphate <=> Dephospho-CoA. ATP + Pantetheine 4'-phosphate <=> Diphosphate + Dephospho-CoA (R03035, EC 2.7.7.3). Catalysed by pantetheine-phosphate adenylyltransferase: XF36_06970.
(5) Dephospho-CoA <=> CoA. ATP + Dephospho-CoA <=> ADP + CoA (R00130, EC 2.7.1.24). Catalysed by dephospho-CoA kinase: coaE (XF36_14355).

Biotin biosynthesis, pimeloyl-ACP/CoA => biotin (module M00123, complete in this genome)
(1) Pimeloyl-[acyl-carrier protein] <=> 8-Amino-7-oxononanoate. Pimeloyl-[acyl-carrier protein] + L-Alanine <=> 8-Amino-7-oxononanoate + Acyl-carrier protein + CO2 (R10124, EC 2.3.1.47). Catalysed by 8-amino-7-oxononanoate synthase: XF36_15595.
(2) New starting compound: Pimeloyl-CoA <=> 8-Amino-7-oxononanoate. Pimeloyl-CoA + L-Alanine <=> 8-Amino-7-oxononanoate + CoA + CO2 (R03210, EC 2.3.1.47). Catalysed by 8-amino-7-oxononanoate synthase: XF36_15595.
(3) 8-Amino-7-oxononanoate <=> 7,8-Diaminononanoate. S-Adenosyl-L-methionine + 8-Amino-7-oxononanoate <=> S-Adenosyl-4-methylthio-2-oxobutanoate + 7,8-Diaminononanoate (R03231, EC 2.6.1.62). Catalysed by adenosylmethionine---8-amino-7-oxononanoate aminotransferase: XF36_15610.
(4) 7,8-Diaminononanoate <=> Dethiobiotin. ATP + 7,8-Diaminononanoate + CO2 <=> ADP + Orthophosphate + Dethiobiotin (R03182, EC 6.3.3.3). Catalysed by dethiobiotin synthetase: XF36_15590.
(5) Dethiobiotin <=> Biotin. Dethiobiotin + Sulfur donor + 2 S-Adenosyl-L-methionine + 2 e- + 2 H+ <=> Biotin + 2 L-Methionine + 2 5'-Deoxyadenosine (R01078, EC 2.8.1.6). Catalysed by biotin synthase: XF36_15585.

Betaine biosynthesis, choline => betaine (module M00555, complete in this genome)
(1) Choline <=> Betaine aldehyde. Choline + Acceptor <=> Betaine aldehyde + Reduced acceptor (R01025, EC 1.1.99.1). Catalysed by choline dehydrogenase: XF36_14805. Alternatively: Choline + Oxygen <=> Betaine aldehyde + Hydrogen peroxide (R01022, EC 1.1.3.17). Catalysed by choline oxidase: XF36_16415.
(2) Betaine aldehyde <=> Betaine. Betaine aldehyde + NAD+ + H2O <=> Betaine + NADH + 2 H+ (R02565, EC 1.2.1.8). Catalysed by betaine-aldehyde dehydrogenase: XF36_16425. Alternatively: Betaine aldehyde + NADP+ + H2O <=> Betaine + NADPH + 2 H+ (R02566, EC 1.2.1.8). Catalysed by betaine-aldehyde dehydrogenase: XF36_16425. Alternatively: Betaine aldehyde + Oxygen + H2O <=> Betaine + Hydrogen peroxide (R08211, EC 1.1.3.17). Catalysed by choline oxidase: XF36_16415.

GABA (gamma-Aminobutyrate) shunt (module M00027, complete in this genome)
(1) L-Glutamate <=> 4-Aminobutanoate. L-Glutamate <=> 4-Aminobutanoate + CO2 (R00261, EC 4.1.1.15). Catalysed by glutamate decarboxylase: XF36_09185.
(2) 4-Aminobutanoate <=> Succinate semialdehyde. 4-Aminobutanoate + 2-Oxoglutarate <=> Succinate semialdehyde + L-Glutamate (R01648, EC 2.6.1.19). Catalysed by 4-aminobutyrate aminotransferase: XF36_20200.
(3) Succinate semialdehyde <=> Succinate. Succinate semialdehyde + NAD+ + H2O <=> Succinate + NADH + H+ (R00713, EC 1.2.1.16). Catalysed by succinate-semialdehyde dehydrogenase / glutarate-semialdehyde dehydrogenase: XF36_10170, XF36_18865. Alternatively: Succinate semialdehyde + NADP+ + H2O <=> Succinate + NADPH + H+ (R00714, EC 1.2.1.16, 1.2.1.79). Catalysed by succinate-semialdehyde dehydrogenase / glutarate-semialdehyde dehydrogenase: XF36_10170, XF36_18865.

Methionine degradation (module M00035, complete in this genome)
(1) L-Methionine <=> S-Adenosyl-L-methionine. Orthophosphate + Diphosphate + S-Adenosyl-L-methionine <=> ATP + L-Methionine + H2O (R00177, EC 2.5.1.6). Catalysed by S-adenosylmethionine synthetase: XF36_11320.
(2) S-Adenosyl-L-methionine <=> S-Adenosyl-L-homocysteine. S-Adenosyl-L-methionine + DNA cytosine <=> S-Adenosyl-L-homocysteine + 5-Methylcytosine in DNA (R04858, EC 2.1.1.37). Catalysed by DNA (cytosine-5)-methyltransferase 1: XF36_28390.
(3) S-Adenosyl-L-homocysteine <=> L-Homocysteine. S-Adenosyl-L-homocysteine + H2O <=> Adenosine + L-Homocysteine (R00192, EC 3.13.2.1). Catalysed by adenosylhomocysteinase: XF36_02185.
(4) L-Serine + L-Homocysteine <=> L-Cystathionine. L-Serine + L-Homocysteine <=> L-Cystathionine + H2O (R01290, EC 4.2.1.22). Catalysed by cystathionine beta-synthase: XF36_20675.

Adenine ribonucleotide biosynthesis, IMP => ADP,ATP (module M00049, complete in this genome)
(1) IMP <=> N6-(1,2-Dicarboxyethyl)-AMP. GTP + IMP + L-Aspartate <=> GDP + Orthophosphate + N6-(1,2-Dicarboxyethyl)-AMP (R01135, EC 6.3.4.4). Catalysed by adenylosuccinate synthase: XF36_27045.
(2) N6-(1,2-Dicarboxyethyl)-AMP <=> AMP. N6-(1,2-Dicarboxyethyl)-AMP <=> Fumarate + AMP (R01083, EC 4.3.2.2). Catalysed by adenylosuccinate lyase: XF36_22950.
(3) AMP <=> ADP. ATP + AMP <=> 2 ADP (R00127, EC 2.7.4.3). Catalysed by adenylate kinase: XF36_01280.
(4) ADP <=> ATP. ATP + NDP <=> ADP + Nucleoside triphosphate (R00331, EC 2.7.4.6). Catalysed by nucleoside-diphosphate kinase: XF36_17165.

Entner-Doudoroff pathway, glucose-6P => glyceraldehyde-3P + pyruvate (module M00008, complete in this genome)
(1) beta-D-Glucose 6-phosphate <=> D-Glucono-1,5-lactone 6-phosphate. Reaction R02736 (XF36_09770, XF36_11170, XF36_21190), as in step 1 of module M00004.
(2) D-Glucono-1,5-lactone 6-phosphate <=> 6-Phospho-D-gluconate. Reaction R02035 (XF36_11180), as in step 2 of module M00004.
(3) 6-Phospho-D-gluconate <=> 2-Dehydro-3-deoxy-6-phospho-D-gluconate. 6-Phospho-D-gluconate <=> 2-Dehydro-3-deoxy-6-phospho-D-gluconate + H2O (R02036, EC 4.2.1.12). Catalysed by phosphogluconate dehydratase: XF36_09790.
(4) 2-Dehydro-3-deoxy-6-phospho-D-gluconate <=> D-Glyceraldehyde 3-phosphate + Pyruvate (R05605, EC 4.1.2.14). Catalysed by 2-dehydro-3-deoxyphosphogluconate aldolase / (4S)-4-hydroxy-2-oxoglutarate aldolase: XF36_09795.

UDP-Glc biosynthesis, Glc => UDP-Glc (module M00549, complete in this genome)
(1) alpha-D-Glucose <=> alpha-D-Glucose 6-phosphate. Reaction R01786 (XF36_08075, XF36_16365), as in step 1 of module M00001. Alternatively: Reaction R02189 (XF36_09890), as in step 1 of module M00001.
(2) alpha-D-Glucose 6-phosphate <=> D-Glucose 1-phosphate. D-Glucose 1-phosphate <=> alpha-D-Glucose 6-phosphate (R00959, EC 5.4.2.2). Catalysed by phosphoglucomutase: XF36_09895.
(3) D-Glucose 1-phosphate <=> UDP-glucose. UTP + D-Glucose 1-phosphate <=> Diphosphate + UDP-glucose (R00289, EC 2.7.7.9). Catalysed by UTP--glucose-1-phosphate uridylyltransferase: XF36_21295.

Glycine cleavage system (module M00621, complete in this genome)
(1) Glycine + Lipoylprotein <=> [Protein]-S8-aminomethyldihydrolipoyllysine + CO2 (R03425, EC 1.4.4.2). Catalysed by glycine cleavage system P protein (glycine dehydrogenase): XF36_10725.
(2) [Protein]-S8-aminomethyldihydrolipoyllysine + Tetrahydrofolate <=> Dihydrolipoylprotein + 5,10-Methylenetetrahydrofolate + Ammonia (R04125, EC 2.1.2.10). Catalysed by glycine cleavage system T protein (aminomethyltransferase): XF36_08800.
(3) Dihydrolipoylprotein <=> Lipoylprotein. Dihydrolipoylprotein + NAD+ <=> Lipoylprotein + NADH + H+ (R03815, EC 1.8.1.4). Catalysed by dihydrolipoyl dehydrogenase: XF36_08770, XF36_10375.
(4) From the substrate of step 2: Glycine + Tetrahydrofolate <=> Ammonia + 5,10-Methylenetetrahydrofolate. Glycine + Tetrahydrofolate + NAD+ <=> 5,10-Methylenetetrahydrofolate + Ammonia + CO2 + NADH + H+ (R01221, EC 1.4.1.27). Catalysed by glycine cleavage system P protein (glycine dehydrogenase): XF36_10725; dihydrolipoyl dehydrogenase: XF36_08770, XF36_10375; glycine cleavage system T protein (aminomethyltransferase): XF36_08800; glycine cleavage system H protein: XF36_10695.

Galactose degradation, Leloir pathway, galactose => alpha-D-glucose-1P (module M00632, complete in this genome)
(1) D-Galactose <=> alpha-D-Galactose (R10619, EC 5.1.3.3). Catalysed by aldose 1-epimerase: XF36_09825.
(2) alpha-D-Galactose <=> alpha-D-Galactose 1-phosphate. ATP + alpha-D-Galactose <=> ADP + alpha-D-Galactose 1-phosphate (R01092, EC 2.7.1.6). Catalysed by galactokinase: XF36_09775.
(3) alpha-D-Galactose 1-phosphate + UDP-glucose <=> UDP-alpha-D-galactose + D-Glucose 1-phosphate. UDP-glucose + alpha-D-Galactose 1-phosphate <=> D-Glucose 1-phosphate + UDP-alpha-D-galactose (R00955, EC 2.7.7.12). Catalysed by UDPglucose--hexose-1-phosphate uridylyltransferase: XF36_07740.
(4) UDP-alpha-D-galactose <=> UDP-glucose. UDP-glucose <=> UDP-alpha-D-galactose (R00291, EC 5.1.3.2). Catalysed by UDP-glucose 4-epimerase: XF36_00435, XF36_08575, XF36_24745, XF36_27745.

Leucine biosynthesis, 2-oxoisovalerate => 2-oxoisocaproate (module M00432, complete in this genome)
(1) 3-Methyl-2-oxobutanoic acid + Acetyl-CoA <=> alpha-Isopropylmalate. alpha-Isopropylmalate + CoA <=> Acetyl-CoA + 3-Methyl-2-oxobutanoic acid + H2O (R01213, EC 2.3.3.13). Catalysed by 2-isopropylmalate synthase: XF36_23420.
(2) alpha-Isopropylmalate => (2R,3S)-3-Isopropylmalate. alpha-Isopropylmalate <=> 2-Isopropylmaleate + H2O (R03968, EC 4.2.1.33). Catalysed by 3-isopropylmalate/(R)-2-methylmalate dehydratase large subunit: XF36_18755; 3-isopropylmalate/(R)-2-methylmalate dehydratase small subunit: XF36_18750. Then: (2R,3S)-3-Isopropylmalate <=> 2-Isopropylmaleate + H2O (R04001, EC 4.2.1.33). Catalysed by 3-isopropylmalate/(R)-2-methylmalate dehydratase large subunit: XF36_18755; 3-isopropylmalate/(R)-2-methylmalate dehydratase small subunit: XF36_18750.
(3) (2R,3S)-3-Isopropylmalate <=> 4-Methyl-2-oxopentanoate. (2R,3S)-3-Isopropylmalate + NAD+ <=> (2S)-2-Isopropyl-3-oxosuccinate + NADH + H+ (R04426, EC 1.1.1.85). Catalysed by 3-isopropylmalate dehydrogenase: XF36_18815. Then: 4-Methyl-2-oxopentanoate + CO2 <=> (2S)-2-Isopropyl-3-oxosuccinate (R01652). Non-enzymatic.

dTDP-L-Rha biosynthesis, Glc-1P => dTDP-L-Rha (module M00793, complete in this genome)
(1) D-Glucose 1-phosphate <=> dTDP-glucose. dTTP + D-Glucose 1-phosphate <=> Diphosphate + dTDP-glucose (R02328, EC 2.7.7.24). Catalysed by glucose-1-phosphate thymidylyltransferase: XF36_02825, XF36_05025.
(2) dTDP-glucose <=> dTDP-4-oxo-6-deoxy-D-glucose. dTDP-glucose <=> dTDP-4-oxo-6-deoxy-D-glucose + H2O (R06513, EC 4.2.1.46). Catalysed by dTDP-glucose 4,6-dehydratase: XF36_02835, XF36_05030.
(3) dTDP-4-oxo-6-deoxy-D-glucose <=> dTDP-4-dehydro-beta-L-rhamnose (R06514, EC 5.1.3.13). Catalysed by dTDP-4-dehydrorhamnose 3,5-epimerase: XF36_02800, XF36_27480.
(4) dTDP-4-dehydro-beta-L-rhamnose <=> dTDP-L-rhamnose. dTDP-L-rhamnose + NADP+ <=> dTDP-4-dehydro-beta-L-rhamnose + NADPH + H+ (R02777, EC 1.1.1.133). Catalysed by dTDP-4-dehydrorhamnose reductase: XF36_02830.

Glycogen biosynthesis, glucose-1P => glycogen/starch (module M00854, complete in this genome)
(1) D-Glucose 1-phosphate <=> UDP-glucose. Reaction R00289 (XF36_21295), as in step 3 of module M00549.
(2) UDP-glucose <=> Amylose. UDP-glucose + Amylose <=> UDP + Amylose (R00292, EC 2.4.1.11). Catalysed by glycogen synthase: XF36_19100.
(3) From the substrate of step 1: D-Glucose 1-phosphate <=> ADP-glucose. ATP + D-Glucose 1-phosphate <=> Diphosphate + ADP-glucose (R00948, EC 2.7.7.27). Catalysed by glucose-1-phosphate adenylyltransferase: XF36_20275.
(4) ADP-glucose <=> Amylose. Reaction R02421. No gene is listed for this step.
(5) Amylose <=> Starch (R02110, EC 2.4.1.18). Catalysed by 1,4-alpha-glucan branching enzyme: XF36_19235; 1,4-alpha-glucan branching enzyme: XF36_19095.

Lipoic acid biosynthesis, plants and bacteria, octanoyl-ACP => dihydrolipoyl-E2/H (module M00881, complete in this genome)
(1) Octanoyl-[acp] <=> [Lipoyl-carrier protein E2]-N6-octanoyl-L-lysine. Octanoyl-[acp] + Lipoyl-carrier protein E2 <=> [Lipoyl-carrier protein E2]-N6-octanoyl-L-lysine + Acyl-carrier protein (R12427, EC 2.3.1.181). Catalysed by lipoyl(octanoyl) transferase: XF36_08750.
(2) [Lipoyl-carrier protein E2]-N6-octanoyl-L-lysine <=> Enzyme N6-(dihydrolipoyl)lysine. [Lipoyl-carrier protein E2]-N6-octanoyl-L-lysine + [Fe-S] cluster scaffold protein carrying a [4Fe-4S]2+ cluster + 2 S-Adenosyl-L-methionine + 2 Reduced [2Fe-2S] ferredoxin + 8 H+ <=> Enzyme N6-(dihydrolipoyl)lysine + [Fe-S] cluster scaffold protein + 2 Hydrogen sulfide + 4 Fe2+ + 2 L-Methionine + 2 5'-Deoxyadenosine + 2 Oxidized [2Fe-2S] ferredoxin (R12423, EC 2.8.1.8). Catalysed by lipoyl synthase: XF36_08735.
(3) From the substrate of step 1: Octanoyl-[acp] <=> [Glycine cleavage system H]-N6-octanoyl-L-lysine. Octanoyl-[acp] + Glycine cleavage system H <=> [Glycine cleavage system H]-N6-octanoyl-L-lysine + Acyl-carrier protein (R12428, EC 2.3.1.181). Catalysed by lipoyl(octanoyl) transferase: XF36_08750.
(4) [Glycine cleavage system H]-N6-octanoyl-L-lysine <=> Dihydrolipoylprotein. [Glycine cleavage system H]-N6-octanoyl-L-lysine + [Fe-S] cluster scaffold protein carrying a [4Fe-4S]2+ cluster + 2 S-Adenosyl-L-methionine + 2 Reduced [2Fe-2S] ferredoxin + 8 H+ <=> Dihydrolipoylprotein + [Fe-S] cluster scaffold protein + 2 Hydrogen sulfide + 4 Fe2+ + 2 L-Methionine + 2 5'-Deoxyadenosine + 2 Oxidized [2Fe-2S] ferredoxin (R12424, EC 2.8.1.8). Catalysed by lipoyl synthase: XF36_08735.

Serine biosynthesis, glycerate-3P => serine (module M00020, complete in this genome)
(1) 3-Phospho-D-glycerate <=> 3-Phosphonooxypyruvate. 3-Phospho-D-glycerate + NAD+ <=> 3-Phosphonooxypyruvate + NADH + H+ (R01513, EC 1.1.1.95). Catalysed by D-3-phosphoglycerate dehydrogenase / 2-oxoglutarate reductase: XF36_10970, XF36_18830.
(2) 3-Phosphonooxypyruvate <=> O-Phospho-L-serine. O-Phospho-L-serine + 2-Oxoglutarate <=> 3-Phosphonooxypyruvate + L-Glutamate (R04173, EC 2.6.1.52). Catalysed by phosphoserine aminotransferase: XF36_22160.
(3) O-Phospho-L-serine <=> L-Serine. O-Phospho-L-serine + H2O <=> L-Serine + Orthophosphate (R00582, EC 3.1.3.3). Catalysed by phosphoserine phosphatase: XF36_03480.

C10-C20 isoprenoid biosynthesis, bacteria (module M00364, complete in this genome)
(1) Dimethylallyl diphosphate + Isopentenyl diphosphate <=> Geranyl diphosphate. Dimethylallyl diphosphate + Isopentenyl diphosphate <=> Diphosphate + Geranyl diphosphate (R01658, EC 2.5.1.1). Catalysed by geranylgeranyl diphosphate synthase, type I: XF36_08160, XF36_09625.
(2) Geranyl diphosphate + Isopentenyl diphosphate <=> trans,trans-Farnesyl diphosphate. Geranyl diphosphate + Isopentenyl diphosphate <=> Diphosphate + trans,trans-Farnesyl diphosphate (R02003, EC 2.5.1.10). Catalysed by geranylgeranyl diphosphate synthase, type I: XF36_08160, XF36_09625.
(3) trans,trans-Farnesyl diphosphate + Isopentenyl diphosphate <=> Geranylgeranyl diphosphate. trans,trans-Farnesyl diphosphate + Isopentenyl diphosphate <=> Diphosphate + Geranylgeranyl diphosphate (R02061, EC 2.5.1.29). Catalysed by geranylgeranyl diphosphate synthase, type I: XF36_08160, XF36_09625.

Acylglycerol degradation (module M00098, complete in this genome)
(1) Triacylglycerol <=> 1,2-Diacyl-sn-glycerol. Triacylglycerol + H2O <=> 1,2-Diacyl-sn-glycerol + Fatty acid (R02250, EC 3.1.1.3). Catalysed by triacylglycerol lipase: XF36_10920, XF36_16730.
(2) 1,2-Diacyl-sn-glycerol <=> 1-Acylglycerol. 1,2-Diacyl-sn-glycerol + H2O <=> 1-Acylglycerol + Fatty acid (R02687, EC 3.1.1.3). Catalysed by triacylglycerol lipase: XF36_10920, XF36_16730.
(3) 1-Acylglycerol <=> Glycerol. 1-Acylglycerol + H2O <=> Glycerol + Fatty acid (R01351, EC 3.1.1.23). Catalysed by acylglycerol lipase: XF36_22510.

Propanoyl-CoA metabolism, propanoyl-CoA => succinyl-CoA (module M00741, complete in this genome)
(1) Propanoyl-CoA <=> (S)-Methylmalonyl-CoA. ATP + Propanoyl-CoA + HCO3- <=> ADP + Orthophosphate + (S)-Methylmalonyl-CoA (R01859, EC 6.4.1.3). Catalysed by acetyl-CoA/propionyl-CoA/long-chain acyl-CoA carboxylase, biotin carboxylase, biotin carboxyl carrier protein: XF36_01865; propionyl-CoA/long-chain acyl-CoA carboxylase carboxyl transferase subunit: XF36_01940; acyl-CoA carboxylase epsilon subunit: XF36_01935.
(2) (S)-Methylmalonyl-CoA <=> (R)-Methylmalonyl-CoA. (R)-Methylmalonyl-CoA <=> (S)-Methylmalonyl-CoA (R02765, EC 5.1.99.1). Catalysed by methylmalonyl-CoA/ethylmalonyl-CoA epimerase: XF36_19285.
(3) (R)-Methylmalonyl-CoA <=> Succinyl-CoA (R00833, EC 5.4.99.2). Catalysed by methylmalonyl-CoA mutase: XF36_10020, XF36_10025.

Pyruvate oxidation, pyruvate => acetyl-CoA (module M00307, complete in this genome)
(1) Pyruvate + Thiamin diphosphate => 2-(alpha-Hydroxyethyl)thiamine diphosphate. Pyruvate + Thiamin diphosphate <=> 2-(alpha-Hydroxyethyl)thiamine diphosphate + CO2 (R00014, EC 1.2.4.1, 2.2.1.6). Catalysed by pyruvate dehydrogenase E1 component: XF36_06025, XF36_08430; acetolactate synthase I/II/III large subunit: XF36_14600, XF36_18845; acetolactate synthase I/III small subunit: XF36_18840.
(2) 2-(alpha-Hydroxyethyl)thiamine diphosphate + Enzyme N6-(lipoyl)lysine <=> [Dihydrolipoyllysine-residue acetyltransferase] S-acetyldihydrolipoyllysine + Thiamin diphosphate (R03270, EC 1.2.4.1). Catalysed by pyruvate dehydrogenase E1 component: XF36_06025, XF36_08430.
(3) [Dihydrolipoyllysine-residue acetyltransferase] S-acetyldihydrolipoyllysine => Acetyl-CoA + Enzyme N6-(dihydrolipoyl)lysine. Acetyl-CoA + Enzyme N6-(dihydrolipoyl)lysine <=> CoA + [Dihydrolipoyllysine-residue acetyltransferase] S-acetyldihydrolipoyllysine (R02569, EC 2.3.1.12). Catalysed by pyruvate dehydrogenase E2 component (dihydrolipoyllysine-residue acetyltransferase): XF36_08765.
  Alternative to steps 1-3: Pyruvate <=> Acetyl-CoA. Pyruvate + CoA + NAD+ <=> Acetyl-CoA + CO2 + NADH + H+ (R00209, EC 1.2.1.104). Catalysed by pyruvate dehydrogenase E1 component: XF36_06025, XF36_08430; dihydrolipoyl dehydrogenase: XF36_08770, XF36_10375; pyruvate dehydrogenase E2 component (dihydrolipoyllysine-residue acetyltransferase): XF36_08765. Alternatively: 2 Reduced ferredoxin + Acetyl-CoA + CO2 + 2 H+ <=> 2 Oxidized ferredoxin + Pyruvate + CoA (R01196, EC 1.2.7.11). Catalysed by 2-oxoglutarate/2-oxoacid ferredoxin oxidoreductase subunit alpha: XF36_00735; 2-oxoglutarate/2-oxoacid ferredoxin oxidoreductase subunit beta: XF36_00730.
(4) Enzyme N6-(dihydrolipoyl)lysine <=> Enzyme N6-(lipoyl)lysine. Reaction R07618 (XF36_08770, XF36_10375), as in step 6 of module M00009.

Phosphatidylcholine (PC) biosynthesis, PE => PC (module M00091, complete in this genome)
(1) Phosphatidylethanolamine <=> Phosphatidyl-N-methylethanolamine. S-Adenosyl-L-methionine + Phosphatidylethanolamine <=> S-Adenosyl-L-homocysteine + Phosphatidyl-N-methylethanolamine (R02056, EC 2.1.1.17). Catalysed by phosphatidylethanolamine/phosphatidyl-N-methylethanolamine N-methyltransferase: XF36_04250, XF36_07530, XF36_14825.
(2) Phosphatidyl-N-methylethanolamine <=> Phosphatidyl-N-dimethylethanolamine. S-Adenosyl-L-methionine + Phosphatidyl-N-methylethanolamine <=> S-Adenosyl-L-homocysteine + Phosphatidyl-N-dimethylethanolamine (R03424, EC 2.1.1.71). Catalysed by phosphatidylethanolamine/phosphatidyl-N-methylethanolamine N-methyltransferase: XF36_04250, XF36_07530, XF36_14825.
(3) Phosphatidyl-N-dimethylethanolamine <=> Phosphatidylcholine. S-Adenosyl-L-methionine + Phosphatidyl-N-dimethylethanolamine <=> S-Adenosyl-L-homocysteine + Phosphatidylcholine (R01320, EC 2.1.1.71). Catalysed by phosphatidylethanolamine/phosphatidyl-N-methylethanolamine N-methyltransferase: XF36_04250, XF36_07530, XF36_14825.

Phosphatidylethanolamine (PE) biosynthesis, PA => PS => PE (module M00093, complete in this genome)
(1) Phosphatidate <=> CDP-diacylglycerol. CTP + Phosphatidate <=> Diphosphate + CDP-diacylglycerol (R01799, EC 2.7.7.41). Catalysed by phosphatidate cytidylyltransferase: XF36_07230.
(2) CDP-diacylglycerol <=> Phosphatidylserine. CDP-diacylglycerol + L-Serine <=> CMP + Phosphatidylserine (R01800, EC 2.7.8.8). Catalysed by CDP-diacylglycerol---serine O-phosphatidyltransferase: XF36_27975.
(3) Phosphatidylserine <=> Phosphatidylethanolamine. Phosphatidylserine <=> Phosphatidylethanolamine + CO2 (R02055, EC 4.1.1.65). Catalysed by phosphatidylserine decarboxylase: XF36_27970.

Arginine biosynthesis, ornithine => arginine (module M00844, complete in this genome)
(1) Carbamoyl phosphate + L-Ornithine <=> L-Citrulline. Carbamoyl phosphate + L-Ornithine <=> Orthophosphate + L-Citrulline (R01398, EC 2.1.3.3). Catalysed by ornithine carbamoyltransferase: XF36_14105.
(2) L-Citrulline + L-Aspartate <=> N-(L-Arginino)succinate. ATP + L-Citrulline + L-Aspartate <=> AMP + Diphosphate + N-(L-Arginino)succinate (R01954, EC 6.3.4.5). Catalysed by argininosuccinate synthase: XF36_01450.
(3) N-(L-Arginino)succinate <=> L-Arginine + Fumarate. N-(L-Arginino)succinate <=> Fumarate + L-Arginine (R01086, EC 4.3.2.1). Catalysed by argininosuccinate lyase: XF36_14095.

GDP-Man biosynthesis, Fru-6P => GDP-Man (module M01000, complete in this genome)
(1) D-Fructose 6-phosphate <=> D-Mannose 6-phosphate. D-Mannose 6-phosphate <=> D-Fructose 6-phosphate (R00772, EC 5.3.1.8). Catalysed by mannose-6-phosphate isomerase: XF36_02145.
(2) D-Mannose 6-phosphate <=> D-Mannose 1-phosphate (R01818, EC 5.4.2.8). Catalysed by phosphomannomutase: XF36_01810, manB (XF36_02130).
(3) D-Mannose 1-phosphate <=> GDP-mannose. GTP + D-Mannose 1-phosphate <=> Diphosphate + GDP-mannose (R00885, EC 2.7.7.13). Catalysed by mannose-1-phosphate guanylyltransferase: XF36_02085.

Polyamine biosynthesis, arginine => ornithine => putrescine (module M00134, complete in this genome)
(1) L-Arginine <=> L-Ornithine. L-Arginine + 2 H2O <=> L-Ornithine + CO2 + 2 Ammonia (R13308, EC 3.5.3.27). Catalysed by arginine dihydrolase: XF36_00380, XF36_26675.
(2) L-Ornithine <=> Putrescine. L-Ornithine <=> Putrescine + CO2 (R00670, EC 4.1.1.17). Catalysed by ornithine decarboxylase: XF36_10190.

GABA biosynthesis, eukaryotes, putrescine => GABA (module M00135, complete in this genome)
(1) Putrescine <=> N-Acetylputrescine. Reaction R01156. No gene is listed for this step.
(2) N-Acetylputrescine <=> N4-Acetylaminobutanal. N-Acetylputrescine + H2O + Oxygen <=> N4-Acetylaminobutanal + Ammonia + Hydrogen peroxide (R04025, EC 1.4.3.4). Catalysed by monoamine oxidase: XF36_16920.
(3) N4-Acetylaminobutanal <=> 4-Acetamidobutanoate. N4-Acetylaminobutanal + NAD+ + H2O <=> 4-Acetamidobutanoate + NADH + H+ (R05050, EC 1.2.1.3). Catalysed by aldehyde dehydrogenase (NAD+): XF36_02715, XF36_03390, XF36_16195, XF36_16230, XF36_18570, XF36_23890, XF36_26535.
(4) 4-Acetamidobutanoate <=> 4-Aminobutanoate. Reaction R01987. No gene is listed for this step.

Proline degradation, proline => glutamate (module M00970, complete in this genome)
(1) L-Proline <=> (S)-1-Pyrroline-5-carboxylate. L-Proline + Quinone <=> (S)-1-Pyrroline-5-carboxylate + Hydroquinone (R01253, EC 1.5.5.2). Catalysed by RHH-type transcriptional regulator, proline utilization regulon repressor / proline dehydrogenase / delta 1-pyrroline-5-carboxylate dehydrogenase: XF36_09515.
(2) (S)-1-Pyrroline-5-carboxylate <=> L-Glutamate 5-semialdehyde. L-Glutamate 5-semialdehyde <=> (S)-1-Pyrroline-5-carboxylate + H2O (R03314). Non-enzymatic.
(3) L-Glutamate 5-semialdehyde <=> L-Glutamate. L-Glutamate 5-semialdehyde + NADP+ + H2O <=> L-Glutamate + NADPH + H+ (R13148, EC 1.2.1.88). Catalysed by RHH-type transcriptional regulator, proline utilization regulon repressor / proline dehydrogenase / delta 1-pyrroline-5-carboxylate dehydrogenase: XF36_09515.

Reductive citrate cycle (Arnon-Buchanan cycle) (module M00173, partly present)
(1) Acetyl-CoA <=> Pyruvate. Reaction R01196 (XF36_00735, XF36_00730), as in the alternative to steps 1-3 of module M00307.
(2) Pyruvate <=> Phosphoenolpyruvate. Reaction R00199 or R00206. No gene is listed for this step.
(3) Phosphoenolpyruvate <=> Oxaloacetate. Orthophosphate + Oxaloacetate <=> H2O + Phosphoenolpyruvate + CO2 (R00345, EC 4.1.1.31). Catalysed by phosphoenolpyruvate carboxylase: XF36_26030.
  Alternative to steps 2-3: Pyruvate <=> Oxaloacetate. ATP + Pyruvate + HCO3- <=> ADP + Orthophosphate + Oxaloacetate (R00344, EC 6.4.1.1). Catalysed by pyruvate carboxylase: XF36_06920.
(4) Oxaloacetate <=> (S)-Malate. Reaction R00342 (XF36_15360), as in step 10 of module M00009.
(5) (S)-Malate <=> Fumarate. Reaction R01082 (XF36_08600, aspA), as in step 9 of module M00009.
(6) Fumarate <=> Succinate. Reaction R02164 (sdhA, XF36_05760, XF36_05775, XF36_05750), as in step 8 of module M00009.
(7) Succinate <=> Succinyl-CoA. Reaction R00405 (XF36_01615, XF36_01610), as in step 7 of module M00009.
(8) Succinyl-CoA <=> 2-Oxoglutarate. Reaction R01197 (XF36_00735, XF36_00730), as in the alternative to steps 4-5 of module M00009.
(9) 2-Oxoglutarate <=> Isocitrate. Reaction R00267 (XF36_01670), as in step 3 of module M00009.
(10) Isocitrate <=> cis-Aconitate. Reaction R01900 (acnA), as in step 2 of module M00009.
(11) cis-Aconitate <=> Citrate. Reaction R01325 (acnA), as in step 2 of module M00009.
(12) Citrate <=> (3S)-Citryl-CoA. Reaction R01322. No gene is listed for this step.
(13) (3S)-Citryl-CoA <=> Oxaloacetate + Acetyl-CoA. Reaction R00354. No gene is listed for this step.

Cobalamin biosynthesis, aerobic, uroporphyrinogen III => precorrin 2 => cobyrinate a,c-diamide (module M00925, partly present)
(1) Uroporphyrinogen III <=> Precorrin 2. Reaction R03194 (XF36_07895, XF36_00490), as in step 6 of module M00846.
(2) Precorrin 2 <=> Precorrin 3A. S-Adenosyl-L-methionine + Precorrin 2 <=> S-Adenosyl-L-homocysteine + Precorrin 3A + H+ (R03948, EC 2.1.1.130). Catalysed by precorrin-2 C20-methyltransferase / precorrin-3B C17-methyltransferase: XF36_14715.
(3) Precorrin 3A <=> Precorrin 3B. Precorrin 3A + Oxygen + NADH + H+ <=> Precorrin 3B + NAD+ + H2O (R05217, EC 1.14.13.83). Catalysed by precorrin-3B synthase: XF36_14705.
(4) Precorrin 3B <=> Precorrin 4. S-Adenosyl-L-methionine + Precorrin 3B <=> S-Adenosyl-L-homocysteine + Precorrin 4 (R05180, EC 2.1.1.131). Catalysed by precorrin-2 C20-methyltransferase / precorrin-3B C17-methyltransferase: XF36_14715.
(5) Precorrin 4 <=> Precorrin 5. S-Adenosyl-L-methionine + Precorrin 4 <=> S-Adenosyl-L-homocysteine + Precorrin 5 (R05181, EC 2.1.1.133). Catalysed by precorrin-4/cobalt-precorrin-4 C11-methyltransferase: XF36_09765.
(6) Precorrin 5 <=> Precorrin 6X. Precorrin 6X + Acetate + S-Adenosyl-L-homocysteine <=> Precorrin 5 + S-Adenosyl-L-methionine + H2O (R05219, EC 2.1.1.152). Catalysed by precorrin-6A synthase: XF36_07800.
(7) Precorrin 6X <=> Precorrin 6Y. Precorrin 6Y + NADP+ <=> Precorrin 6X + NADPH + H+ (R05150, EC 1.3.1.54). Catalysed by precorrin-6A/cobalt-precorrin-6A reductase: XF36_14750.
(8) Precorrin 6Y <=> Precorrin 8X. 2 S-Adenosyl-L-methionine + Precorrin 6Y <=> 2 S-Adenosyl-L-homocysteine + Precorrin 8X + CO2 (R05149, EC 2.1.1.132). Catalysed by precorrin-6B C5,15-methyltransferase / cobalt-precorrin-6B C5,C15-methyltransferase: XF36_09760.
(9) Precorrin 8X <=> Hydrogenobyrinate (R05177, EC 5.4.99.61). Catalysed by precorrin-8X/cobalt-precorrin-8 methylmutase: cobH (XF36_14710).
(10) Hydrogenobyrinate <=> Hydrogenobyrinate a,c diamide. Hydrogenobyrinate + 2 L-Glutamine + 2 ATP + 2 H2O <=> Hydrogenobyrinate a,c diamide + 2 Orthophosphate + 2 L-Glutamate + 2 ADP (R05224, EC 6.3.5.9). Catalysed by cobyrinic acid a,c-diamide synthase: XF36_07885.
(11) Hydrogenobyrinate a,c diamide <=> Cob(II)yrinate a,c diamide. Hydrogenobyrinate a,c diamide + Cobalt ion + ATP + H2O <=> Cob(II)yrinate a,c diamide + Orthophosphate + ADP + H+ (R05227, EC 6.6.1.2). Catalysed by cobaltochelatase CobN: cobN (XF36_14615).

Tetrahydrofolate biosynthesis, GTP => THF (module M00126, partly present)
(1) GTP <=> Formamidopyrimidine nucleoside triphosphate. GTP + H2O <=> Formamidopyrimidine nucleoside triphosphate (R00428, EC 3.5.4.16). Catalysed by GTP cyclohydrolase IA: XF36_26230.
(2) Formamidopyrimidine nucleoside triphosphate <=> 2,5-Diaminopyrimidine nucleoside triphosphate. Formamidopyrimidine nucleoside triphosphate + H2O <=> 2,5-Diaminopyrimidine nucleoside triphosphate + Formate (R05046, EC 3.5.4.16). Catalysed by GTP cyclohydrolase IA: XF36_26230.
(3) 2,5-Diaminopyrimidine nucleoside triphosphate <=> 2,5-Diamino-6-(5'-triphosphoryl-3',4'-trihydroxy-2'-oxopentyl)-amino-4-oxopyrimidine (R05048, EC 3.5.4.16). Catalysed by GTP cyclohydrolase IA: XF36_26230.
(4) 2,5-Diamino-6-(5'-triphosphoryl-3',4'-trihydroxy-2'-oxopentyl)-amino-4-oxopyrimidine <=> 7,8-Dihydroneopterin 3'-triphosphate. 7,8-Dihydroneopterin 3'-triphosphate + H2O <=> 2,5-Diamino-6-(5'-triphosphoryl-3',4'-trihydroxy-2'-oxopentyl)-amino-4-oxopyrimidine (R04639, EC 3.5.4.16). Catalysed by GTP cyclohydrolase IA: XF36_26230.
(5) 7,8-Dihydroneopterin 3'-triphosphate <=> Dihydroneopterin phosphate. Reaction R04638. No gene is listed for this step.
(6) Dihydroneopterin phosphate <=> 7,8-Dihydroneopterin. Reaction R04621. No gene is listed for this step.
  Alternative to steps 5-6: 7,8-Dihydroneopterin 3'-triphosphate <=> 7,8-Dihydroneopterin. 7,8-Dihydroneopterin 3'-triphosphate + 3 H2O <=> 7,8-Dihydroneopterin + 3 Orthophosphate (R04620, EC 3.1.3.1). Catalysed by alkaline phosphatase D: XF36_01485.
(7) 7,8-Dihydroneopterin <=> 6-(Hydroxymethyl)-7,8-dihydropterin. 7,8-Dihydroneopterin <=> Glycolaldehyde + 6-(Hydroxymethyl)-7,8-dihydropterin (R03504, EC 4.1.2.25). Catalysed by 7,8-dihydroneopterin aldolase/epimerase/oxygenase: XF36_26240.
(8) 6-(Hydroxymethyl)-7,8-dihydropterin <=> 6-Hydroxymethyl-7,8-dihydropterin diphosphate. ATP + 6-(Hydroxymethyl)-7,8-dihydropterin <=> AMP + 6-Hydroxymethyl-7,8-dihydropterin diphosphate (R03503, EC 2.7.6.3). Catalysed by 2-amino-4-hydroxy-6-hydroxymethyldihydropteridine diphosphokinase: XF36_26245.
(9) From the product of step 7: 6-(Hydroxymethyl)-7,8-dihydropterin <=> Dihydropteroate. 6-(Hydroxymethyl)-7,8-dihydropterin + 4-Aminobenzoate <=> Dihydropteroate + H2O (R03066, EC 2.5.1.15). Catalysed by dihydropteroate synthase: XF36_24405, XF36_26235.
(10) From the product of step 8: 6-Hydroxymethyl-7,8-dihydropterin diphosphate <=> Dihydropteroate. 6-Hydroxymethyl-7,8-dihydropterin diphosphate + 4-Aminobenzoate <=> Diphosphate + Dihydropteroate (R03067, EC 2.5.1.15). Catalysed by dihydropteroate synthase: XF36_24405, XF36_26235.
